Pathway: Lysine biosynthesis - Candidatus Arthromitus sp. SFB-mouse-Japan
KEGG pathway asf00300
Organism: Candidatus Arthromitus sp. SFB-mouse-Japan (Prokaryotes > Bacteria > Clostridia > Neoarthromitus)
The steps and any description are KEGG's general ones. This genome's genes are matched to them by orthology.
Class: Metabolism > Amino acid metabolism

Lysine biosynthesis, succinyl-DAP pathway, aspartate => lysine (module M00016, partly present)
1) L-Aspartate => 4-Phospho-L-aspartate. ATP + L-Aspartate <=> ADP + 4-Phospho-L-aspartate (R00480, EC 2.7.2.4). Catalysed by aspartate kinase: SFBM_0153, SFBM_0738.
2) 4-Phospho-L-aspartate => L-Aspartate 4-semialdehyde. L-Aspartate 4-semialdehyde + Orthophosphate + NADP+ <=> 4-Phospho-L-aspartate + NADPH + H+ (R02291, EC 1.2.1.11). Catalysed by aspartate-semialdehyde dehydrogenase: SFBM_0489.
3) L-Aspartate 4-semialdehyde => (2S,4S)-4-Hydroxy-2,3,4,5-tetrahydrodipicolinate. L-Aspartate 4-semialdehyde + Pyruvate <=> (2S,4S)-4-Hydroxy-2,3,4,5-tetrahydrodipicolinate + H2O (R10147, EC 4.3.3.7). Catalysed by 4-hydroxy-tetrahydrodipicolinate synthase: SFBM_0488.
4) (2S,4S)-4-Hydroxy-2,3,4,5-tetrahydrodipicolinate => 2,3,4,5-Tetrahydrodipicolinate. 2,3,4,5-Tetrahydrodipicolinate + NAD+ + H2O <=> (2S,4S)-4-Hydroxy-2,3,4,5-tetrahydrodipicolinate + NADH + H+ (R04198, EC 1.17.1.8). Catalysed by 4-hydroxy-tetrahydrodipicolinate reductase: SFBM_0487. Alternatively: 2,3,4,5-Tetrahydrodipicolinate + NADP+ + H2O <=> (2S,4S)-4-Hydroxy-2,3,4,5-tetrahydrodipicolinate + NADPH + H+ (R04199, EC 1.17.1.8). Catalysed by 4-hydroxy-tetrahydrodipicolinate reductase: SFBM_0487.
5) 2,3,4,5-Tetrahydrodipicolinate => N-Succinyl-2-L-amino-6-oxoheptanedioate. Succinyl-CoA + 2,3,4,5-Tetrahydrodipicolinate + H2O <=> CoA + N-Succinyl-2-L-amino-6-oxoheptanedioate (R04365, EC 2.3.1.117). Catalysed by 2,3,4,5-tetrahydropyridine-2,6-dicarboxylate N-succinyltransferase: SFBM_1055.
6) N-Succinyl-2-L-amino-6-oxoheptanedioate <=> N-Succinyl-LL-2,6-diaminoheptanedioate. Reaction R04475. No gene is listed for this step.
7) N-Succinyl-LL-2,6-diaminoheptanedioate => LL-2,6-Diaminoheptanedioate. Reaction R02734. No gene is listed for this step.
8) LL-2,6-Diaminoheptanedioate <=> meso-2,6-Diaminoheptanedioate (R02735, EC 5.1.1.7). Catalysed by diaminopimelate epimerase: SFBM_0220.
9) meso-2,6-Diaminoheptanedioate => L-Lysine. meso-2,6-Diaminoheptanedioate <=> L-Lysine + CO2 (R00451, EC 4.1.1.20). Catalysed by diaminopimelate decarboxylase: SFBM_0154.

Further reactions
* meso-2,6-Diaminoheptanedioate => UDP-N-acetylmuramoyl-L-alanyl-gamma-D-glutamyl-meso-2,6-diaminopimelate. ATP + UDP-N-acetylmuramoyl-L-alanyl-D-glutamate + meso-2,6-Diaminoheptanedioate <=> ADP + Orthophosphate + UDP-N-acetylmuramoyl-L-alanyl-gamma-D-glutamyl-meso-2,6-diaminopimelate (R02788, EC 6.3.2.13). Catalysed by UDP-N-acetylmuramoyl-L-alanyl-D-glutamate--2,6-diaminopimelate ligase: SFBM_0899.
* UDP-N-acetylmuramoyl-L-alanyl-gamma-D-glutamyl-meso-2,6-diaminopimelate => UDP-N-acetylmuramoyl-L-alanyl-D-glutamyl-6-carboxy-L-lysyl-D-alanyl-D-alanine. ATP + UDP-N-acetylmuramoyl-L-alanyl-gamma-D-glutamyl-meso-2,6-diaminopimelate + D-Alanyl-D-alanine <=> ADP + Orthophosphate + UDP-N-acetylmuramoyl-L-alanyl-D-glutamyl-6-carboxy-L-lysyl-D-alanyl-D-alanine (R04617, EC 6.3.2.10). Catalysed by UDP-N-acetylmuramoyl-tripeptide--D-alanyl-D-alanine ligase: SFBM_0898.
